Benzoxazinoid biosynthesis in Mycobacterium tuberculosis UT205
Subsystem of Path2Models BMID000000142396, a genome-scale metabolic model of Mycobacterium tuberculosis UT205. It holds 1 reaction and 1 gene.
The model assigns no subsystems; reactions are grouped by the KEGG pathway of their KEGG reaction, so a group may be only a fragment of its pathway. Arrows are two-way because the pipeline did not curate directions.

1. (1S,2R)-1-C-(indol-3-yl)glycerol 3-phosphate D-glyceraldehyde-3-phosphate-lyase, EC 4.1.2.8, 4.2.1.20
   indole + D-glyceraldehyde 3-phosphate <=> (1S,2R)-1-C-(indol-3-yl)glycerol 3-phosphate(2-)  (intracellular)
   Genes: UDA_1613